One subsystem of SRR9275562.asm1 (Gibbons-Lab/2021_microbiome_course_data), a genome-scale metabolic model of an organism or community that the file does not name: 32 reactions and 20 genes.
The model file names no subsystems; reactions are grouped by the subsystem or pathway that their identifiers have in BiGG, VMH, KEGG or MetaCyc, so a group may be only a fragment of its pathway.

1. Aminobutyraldehyde dehydrogenase, EC 1.2.1.-, 1.2.1.19, 1.2.1.3
   4-Aminobutanal + H2O + NAD+ → 4-Aminobutanoate + 2 H+ + NADH  (cytosol)
   Genes: k141_65_39

2. 4-aminobutyrate transaminase, EC 2.6.1.19
   4-Aminobutanoate + 2-Oxoglutarate → L-Glutamate + Succinic semialdehyde  (cytosol)
   Genes: k141_50_32 or k141_67_21

3. N-acetylglutamate synthase, EC 2.3.1.1
   Acetyl-CoA + L-Glutamate → N-Acetyl-L-glutamate + CoA + H+  (cytosol)
   Genes: k141_67_19

4. Acetylglutamate kinase, EC 2.7.2.8
   N-Acetyl-L-glutamate + ATP → N-Acetyl-L-glutamyl 5-phosphate + ADP  (cytosol)
   Genes: k141_67_20

5. N-acetyl-g-glutamyl-phosphate reductase, EC 1.2.1.38
   N-Acetyl-L-glutamate 5-semialdehyde + NADP+ + Phosphate ⇌ N-Acetyl-L-glutamyl 5-phosphate + H+ + NADPH  (cytosol)
   Genes: k141_67_18

6. Acetylornithine transaminase, EC 2.6.1.11
   N2-Acetyl-L-ornithine + 2-Oxoglutarate ⇌ N-Acetyl-L-glutamate 5-semialdehyde + L-Glutamate  (cytosol)
   Genes: k141_67_21

7. Glutamate 5-kinase, EC 2.7.2.11
   ATP + L-Glutamate → ADP + L-Glutamate 5-phosphate  (cytosol)
   Genes: k141_59_6 or k141_67_51

8. Glutamate-5-semialdehyde dehydrogenase, EC 1.2.1.41
   L-Glutamate 5-phosphate + H+ + NADPH → L-Glutamate 5-semialdehyde + NADP+ + Phosphate  (cytosol)
   Genes: k141_67_51

9. L-glutamate 5-semialdehyde dehydratase (spontaneous)
   L-Glutamate 5-semialdehyde → 1-Pyrroline-5-carboxylate + H2O + H+  (cytosol)
   Genes: none (spontaneous)

10. Pyrroline-5-carboxylate reductase, EC 1.5.1.2
   1-Pyrroline-5-carboxylate + 2 H+ + NADPH → NADP+ + L-Proline  (cytosol)
   Genes: k141_67_163

11. Pyrroline-5-carboxylate reductase(nadh), EC 1.5.1.2, 1.5.99.8
   1-Pyrroline-5-carboxylate + 2 H+ + NADH → NAD+ + L-Proline  (cytosol)
   Genes: k141_67_163

12. Ornithine transaminase, EC 2.6.1.13
   2-Oxoglutarate + Ornithine ⇌ L-Glutamate 5-semialdehyde + L-Glutamate  (cytosol)
   Genes: k141_67_21

13. Glutamate 5 semialdehyde dehydrogenase, EC 1.2.1.41
   L-Glutamate 5-phosphate + H+ + NADH → L-Glutamate 5-semialdehyde + NAD+ + Phosphate  (cytosol)
   Genes: k141_67_51

14. Succinate-semialdehyde dehydrogenase (NAD), EC 1.2.1.16, 1.2.1.24
   H2O + NAD+ + Succinic semialdehyde → 2 H+ + NADH + Succinate  (cytosol)
   Genes: k141_11_6 or k141_65_39

15. Succinate-semialdehyde dehydrogenase (NADP), EC 1.2.1.16, 1.2.1.79
   H2O + NADP+ + Succinic semialdehyde → 2 H+ + NADPH + Succinate  (cytosol)
   Genes: k141_11_6 or k141_65_39

16. Acetylornithine deacetylase, EC 3.5.1.14, 3.5.1.16
   N2-Acetyl-L-ornithine + H2O → Acetate + Ornithine  (cytosol)
   Genes: k141_67_19

17. Ornithine carbamoyltransferase, EC 2.1.3.3
   Carbamoyl phosphate + Ornithine ⇌ L-Citrulline + H+ + Phosphate  (cytosol)
   Genes: k141_67_22

18. Argininosuccinate synthase, EC 6.3.4.5
   L-Aspartate + ATP + L-Citrulline → AMP + N(omega)-(L-Arginino)succinate + H+ + Diphosphate  (cytosol)
   Genes: k141_67_24 or k141_67_26

19. Argininosuccinate lyase, EC 4.3.2.1
   N(omega)-(L-Arginino)succinate ⇌ L-Arginine + Fumarate  (cytosol)
   Genes: k141_33_141 or k141_67_24 or k141_67_26

20. L Arginine pyruvate transaminase, EC 2.6.1.84
   L-Arginine + Pyruvate ⇌ 2-Oxoarginine + L-Alanine  (cytosol)
   Genes: k141_50_21

21. Adenosylmethionine decarboxylase, EC 4.1.1.50
   S-Adenosyl-L-methionine + H+ → S-Adenosylmethioninamine + CO2  (cytosol)

22. Spermidine synthase, EC 2.5.1.16
   S-Adenosylmethioninamine + Putrescine → 5-Methylthioadenosine + H+ + Spermidine  (cytosol)

23. Methylthioadenosine nucleosidase, EC 3.2.2.16, 3.2.2.9
   5-Methylthioadenosine + H2O → 5-Methylthio-D-ribose + Adenine  (cytosol)
   Genes: k141_52_35

24. 5-methylthioribose kinase, EC 2.7.1.100
   5-Methylthio-D-ribose + ATP → 5-Methylthio-5-deoxy-D-ribose 1-phosphate + ADP + H+  (cytosol)

25. 5-methylthioribose-1-phosphate isomerase, EC 5.3.1.23
   5-Methylthio-5-deoxy-D-ribose 1-phosphate ⇌ 5-Methylthio-5-deoxy-D-ribulose 1-phosphate  (cytosol)

26. 5-Methylthio-5-deoxy-D-ribulose 1-phosphate dehydratase, EC 4.2.1.109
   5-Methylthio-5-deoxy-D-ribulose 1-phosphate → 2,3-diketo-5-methylthio-1-phosphopentane + H2O  (cytosol)

27. Carbamoyl-phosphate synthase (glutamine-hydrolysing), EC 6.3.5.5
   2 ATP + L-Glutamine + H2O + Bicarbonate → 2 ADP + Carbamoyl phosphate + L-Glutamate + 2 H+ + Phosphate  (cytosol)
   Genes: k141_28_350 or k141_33_62 or k141_33_63 or (k141_33_62 and k141_33_63)

28. L erythro 4 Hydroxyglutamate2 oxoglutarate aminotransferase, EC 2.6.1.23
   2-Oxoglutarate + L erythro 4 Hydroxyglutamate → 4 Hydroxy 2 oxoglutarate + L-Glutamate  (cytosol)
   Genes: k141_59_5

29. L hydroxyproline reductase  NAD, EC 1.5.1.12, 1.5.1.2
   L 1 Pyrroline 3 hydroxy 5 carboxylate + 2 H+ + NADH → Trans 4 Hydroxy L proline + NAD+  (cytosol)
   Genes: k141_67_163

30. L hydroxyproline reductase  NADP, EC 1.5.1.12, 1.5.1.2
   L 1 Pyrroline 3 hydroxy 5 carboxylate + 2 H+ + NADPH ⇌ Trans 4 Hydroxy L proline + NADP+  (cytosol)
   Genes: k141_67_163

31. Trans-4-Hydroxy-L-proline:NAD+ 5-oxidoreductase Arginine and proline metabolism EC:1.5.1.2, EC 1.5.1.12
   Trans 4 Hydroxy L proline + NAD+ ⇌ L 1 Pyrroline 3 hydroxy 5 carboxylate + 2 H+ + NADH  (cytosol)
   Genes: k141_67_163

32. PY5CDHE
   L 1 Pyrroline 3 hydroxy 5 carboxylate + 2 H2O + NADP+ → L erythro 4 Hydroxyglutamate + H+ + NADPH  (cytosol)

Genes: k141_50_32, k141_67_21, k141_65_39, k141_67_20, k141_67_19, k141_67_18, k141_33_141, k141_67_24, k141_67_26, k141_50_21, k141_28_350, k141_33_62, k141_33_63, k141_59_5, k141_67_51, k141_59_6, k141_67_163, k141_52_35, k141_67_22, k141_11_6

Subsystem: Arginine and proline metabolism